Metabolic pathways - Rhizobium anhuiense bv. trifolii (part 7 of 9)
KEGG pathway raw01100
Organism: Rhizobium anhuiense bv. trifolii (Prokaryotes > Bacteria > Alphaproteobacteria > Rhizobium)
Projected from a reference pathway through KEGG orthologs, so not all of it need apply to this organism.

[Further reactions]
  Tetrahydrofolate <=> 5,10-Methenyltetrahydrofolate. 5'-Phosphoribosylglycinamide + 5,10-Methenyltetrahydrofolate + H2O <=> 5'-Phosphoribosyl-N-formylglycinamide + Tetrahydrofolate (R04326, EC 2.1.2.2). Catalysed by phosphoribosylglycinamide formyltransferase 1: purN.
  Folate <=> Tetrahydrofolate. Tetrahydrofolate + 2 NADP+ <=> Folate + 2 NADPH + 2 H+ (R00940, EC 1.5.1.3). Catalysed by dihydrofolate reductase: NE851_25720.
  Dihydrofolate <=> Folate. Dihydrofolate + NADP+ <=> Folate + NADPH + H+ (R02236, EC 1.5.1.3). Catalysed by dihydrofolate reductase: NE851_25720.
  L-Methionine <=> Methanethiol. O-Acetyl-L-homoserine + Methanethiol <=> L-Methionine + Acetate (R00651, EC 2.5.1.49). Catalysed by O-acetylhomoserine (thiol)-lyase: NE851_18180.
  Thiosulfate <=> Sulfite. Thiosulfate + Cyanide ion <=> Sulfite + Thiocyanate (R01931, EC 2.8.1.1). Catalysed by thiosulfate/3-mercaptopyruvate sulfurtransferase: sseA.
  AMP <=> Adenine. AMP + H2O <=> Adenine + D-Ribose 5-phosphate (R00182, EC 3.2.2.4). Catalysed by AMP nucleosidase: NE851_17095.
  Adenosine <=> Adenine. Adenosine + Orthophosphate <=> Adenine + alpha-D-Ribose 1-phosphate (R01561, EC 2.4.2.1). Catalysed by purine-nucleoside phosphorylase: NE851_11010; purine-nucleoside/S-methyl-5'-thioadenosine phosphorylase / adenosine deaminase: pgeF.
  AMP <=> Adenine. AMP + Diphosphate <=> Adenine + 5-Phospho-alpha-D-ribose 1-diphosphate (R00190, EC 2.4.2.7). Catalysed by adenine phosphoribosyltransferase: NE851_26880.
  ATP <=> AMP. ATP + H2O <=> AMP + Diphosphate (R00087, EC 3.6.1.9). Catalysed by nucleoside triphosphate diphosphatase: mazG.
  ATP <=> 3',5'-Cyclic AMP. ATP <=> 3',5'-Cyclic AMP + Diphosphate (R00089, EC 4.6.1.1). Catalysed by adenylate cyclase: NE851_02915, NE851_02955, NE851_15700, NE851_16220, NE851_17795, NE851_21070, NE851_23125, NE851_24225, NE851_24230, NE851_25245, NE851_25805, NE851_28705, NE851_28710, NE851_29795, NE851_29895, NE851_29900, NE851_30420, NE851_30525.
  dATP <=> dADP. dATP + Pyruvate <=> dADP + Phosphoenolpyruvate (R01138, EC 2.7.1.40). Catalysed by pyruvate kinase: pyk.
  dADP <=> dAMP. ATP + dAMP <=> ADP + dADP (R01547, EC 2.7.4.3). Catalysed by adenylate kinase: NE851_00790, NE851_18755.
  dAMP <=> Deoxyadenosine. dAMP + H2O <=> Deoxyadenosine + Orthophosphate (R02088, EC 3.1.3.5, 3.1.3.89). Catalysed by 5'/3'-nucleotidase: surE; 5'-nucleotidase: NE851_17340; 5'-nucleotidase / UDP-sugar diphosphatase: NE851_29545.
  Deoxyadenosine <=> Deoxyinosine. Deoxyadenosine + H2O <=> Deoxyinosine + Ammonia (R02556, EC 3.5.4.4). Catalysed by adenosine deaminase: NE851_11035.
  Deoxyadenosine <=> Adenine. Deoxyadenosine + Orthophosphate <=> Adenine + 2-Deoxy-D-ribose 1-phosphate (R02557, EC 2.4.2.1). Catalysed by purine-nucleoside phosphorylase: NE851_11010.
  Dimethyl sulfone <=> Methanesulfonic acid. Dimethyl sulfone + 2 Reduced FMN + 2 Oxygen <=> Methanesulfonic acid + Formaldehyde + 2 FMN + 2 H2O (R10203, EC 1.14.14.35). Catalysed by dimethylsulfone monooxygenase: sfnG (NE851_08415), sfnG (NE851_24605).
  Methanesulfonic acid <=> Sulfite. Methanesulfonic acid + Reduced FMN + Oxygen <=> FMN + Sulfite + H2O + Formaldehyde (R10206, EC 1.14.14.34, 1.14.14.5). Catalysed by FMN reductase: msuE (NE851_00110), msuE (NE851_04110), msuE (NE851_08410), msuE (NE851_24600); alkanesulfonate monooxygenase: NE851_06530, ssuD (NE851_22735), NE851_24925.
  L-Methionine <=> Methanethiol. L-Methionine + H2O <=> Methanethiol + Ammonia + 2-Oxobutanoate (R00654, EC 4.4.1.11). Catalysed by methionine-gamma-lyase: NE851_08390, NE851_32755.
  Cob(II)yrinate a,c diamide <=> Cob(I)yrinate a,c diamide. 2 Cob(II)yrinate a,c diamide + Reduced FMN <=> 2 Cob(I)yrinate a,c diamide + FMN + 2 H+ (R05218, EC 1.16.8.-). Catalysed by cob(II)yrinic acid a,c-diamide reductase: NE851_21910.
  Cob(I)yrinate a,c diamide <=> Adenosyl cobyrinate a,c diamide. Cob(I)yrinate a,c diamide + ATP <=> Adenosyl cobyrinate a,c diamide + Triphosphate (R05220, EC 2.5.1.17). Catalysed by cob(I)alamin adenosyltransferase: NE851_30865; cob(I)alamin adenosyltransferase: cobO.
  1-(5'-Phosphoribosyl)-5-amino-4-imidazolecarboxamide <=> 5-Amino-4-imidazolecarboxyamide. 1-(5'-Phosphoribosyl)-5-amino-4-imidazolecarboxamide + Diphosphate <=> 5-Amino-4-imidazolecarboxyamide + 5-Phospho-alpha-D-ribose 1-diphosphate (R04378, EC 2.4.2.7). Catalysed by adenine phosphoribosyltransferase: NE851_26880.
  Hypoxanthine <=> Adenine. Adenine + H2O <=> Hypoxanthine + Ammonia (R01244, EC 3.5.4.2). Catalysed by adenine deaminase: NE851_19375, ade (NE851_27180), NE851_28845, NE851_31640.
  Hypoxanthine <=> Deoxyinosine. Deoxyinosine + Orthophosphate <=> Hypoxanthine + 2-Deoxy-D-ribose 1-phosphate (R02748, EC 2.4.2.1). Catalysed by purine-nucleoside phosphorylase: NE851_11010.
  IMP <=> Hypoxanthine. IMP + Diphosphate <=> Hypoxanthine + 5-Phospho-alpha-D-ribose 1-diphosphate (R01132, EC 2.4.2.8). Catalysed by hypoxanthine phosphoribosyltransferase: hpt.
  Dimethylallyl diphosphate <=> tRNA containing 6-isopentenyladenosine. Dimethylallyl diphosphate + tRNA adenine <=> Diphosphate + tRNA containing 6-isopentenyladenosine (R01122, EC 2.5.1.75). Catalysed by tRNA dimethylallyltransferase: miaA (NE851_25695).
  3-Methyl-2-oxobutanoic acid <=> [Dihydrolipoyllysine-residue (2-methylpropanoyl)transferase] S-(2-methylpropanoyl)dihydrolipoyllysine. 3-Methyl-2-oxobutanoic acid + Enzyme N6-(lipoyl)lysine <=> [Dihydrolipoyllysine-residue (2-methylpropanoyl)transferase] S-(2-methylpropanoyl)dihydrolipoyllysine + CO2 (R01701, EC 1.2.4.4). Catalysed by 2-oxoisovalerate dehydrogenase E1 component subunit alpha: NE851_00500; 2-oxoisovalerate dehydrogenase E1 component subunit beta: NE851_00505.
  2-Oxobutanoate <=> 2-(alpha-Hydroxypropyl)thiamine diphosphate. 2-Oxobutanoate + Thiamin diphosphate <=> 2-(alpha-Hydroxypropyl)thiamine diphosphate + CO2 (R10996, EC 1.2.4.4). Catalysed by 2-oxoisovalerate dehydrogenase E1 component subunit alpha: NE851_00500; 2-oxoisovalerate dehydrogenase E1 component subunit beta: NE851_00505.
  2-(alpha-Hydroxypropyl)thiamine diphosphate <=> Enzyme N6-(S-propyldihydrolipoyl)lysine. 2-(alpha-Hydroxypropyl)thiamine diphosphate + Enzyme N6-(lipoyl)lysine <=> Enzyme N6-(S-propyldihydrolipoyl)lysine + Thiamin diphosphate (R10997, EC 1.2.4.4). Catalysed by 2-oxoisovalerate dehydrogenase E1 component subunit alpha: NE851_00500; 2-oxoisovalerate dehydrogenase E1 component subunit beta: NE851_00505.
  (S)-3-Methyl-2-oxopentanoic acid <=> [Dihydrolipoyllysine-residue (2-methylpropanoyl)transferase] S-(2-methylbutanoyl)dihydrolipoyllysine. (S)-3-Methyl-2-oxopentanoic acid + Enzyme N6-(lipoyl)lysine <=> [Dihydrolipoyllysine-residue (2-methylpropanoyl)transferase] S-(2-methylbutanoyl)dihydrolipoyllysine + CO2 (R04225, EC 1.2.4.4). Catalysed by 2-oxoisovalerate dehydrogenase E1 component subunit alpha: NE851_00500; 2-oxoisovalerate dehydrogenase E1 component subunit beta: NE851_00505.
  (S)-2-Methylbutanoyl-CoA <=> [Dihydrolipoyllysine-residue (2-methylpropanoyl)transferase] S-(2-methylbutanoyl)dihydrolipoyllysine. (S)-2-Methylbutanoyl-CoA + Enzyme N6-(dihydrolipoyl)lysine <=> CoA + [Dihydrolipoyllysine-residue (2-methylpropanoyl)transferase] S-(2-methylbutanoyl)dihydrolipoyllysine (R03174, EC 2.3.1.168). Catalysed by 2-oxoisovalerate dehydrogenase E2 component (dihydrolipoyl transacylase): NE851_00510.
  alpha-D-Glucose <=> D-Fructose (R00878, EC 5.3.1.5). Catalysed by xylose isomerase: NE851_02040, xylA (NE851_30135).
  D-Fructose <=> D-Fructose 6-phosphate. ATP + D-Fructose <=> ADP + D-Fructose 6-phosphate (R00760, EC 2.7.1.4). Catalysed by fructokinase: NE851_12480.
  D-Fructose 1-phosphate <=> Glycerone phosphate. D-Fructose 1-phosphate <=> Glycerone phosphate + D-Glyceraldehyde (R02568, EC 4.1.2.13). Catalysed by fructose-bisphosphate aldolase, class I: NE851_29240; fructose-bisphosphate aldolase, class I: NE851_31960.
  D-Mannose <=> D-Mannose 6-phosphate. Protein N(pi)-phospho-L-histidine + D-Mannose <=> Protein histidine + D-Mannose 6-phosphate (R02630, EC 2.7.1.191). Catalysed by mannose PTS system EIIA component: NE851_09895.
  alpha-D-Glucose <=> beta-D-Glucose (R01602, EC 5.1.3.3). Catalysed by aldose 1-epimerase: NE851_09080, NE851_30385.
  beta-D-Glucose <=> beta-D-Glucose 6-phosphate. ATP + beta-D-Glucose <=> ADP + beta-D-Glucose 6-phosphate (R01600, EC 2.7.1.2). Catalysed by glucokinase: NE851_10905; glucokinase: NE851_01005, NE851_31995.
  alpha-D-Glucose <=> Dextrin. Dextrin + H2O <=> D-Glucose + Dextrin (R01791, EC 3.2.1.3). Catalysed by glucoamylase: NE851_33435.
  CTP <=> CMP. CTP + H2O <=> CMP + Diphosphate (R00515, EC 3.6.1.9, 3.6.1.-). Catalysed by nucleoside triphosphate diphosphatase: mazG; nucleoside triphosphate pyrophosphatase: NE851_09740, NE851_13080.
  CMP <=> Cytidine. CMP + H2O <=> Cytidine + Orthophosphate (R00511, EC 3.1.3.5). Catalysed by 5'/3'-nucleotidase: surE; 5'-nucleotidase / UDP-sugar diphosphatase: NE851_29545.
  Cytidine <=> Uridine. Cytidine + H2O <=> Uridine + Ammonia (R01878, EC 3.5.4.5). Catalysed by cytidine deaminase: NE851_11005.
  Uracil <=> Cytosine. Cytosine + H2O <=> Uracil + Ammonia (R00974, EC 3.5.4.1). Catalysed by cytosine/creatinine deaminase: NE851_04535, NE851_05820, NE851_33085.
  Uracil <=> Pseudouridine 5'-phosphate. Uracil + D-Ribose 5-phosphate <=> Pseudouridine 5'-phosphate + H2O (R01055, EC 4.2.1.70). Catalysed by pseudouridylate synthase: NE851_22140.
  CDP <=> CMP. ATP + CMP <=> ADP + CDP (R00512, EC 2.7.4.25). Catalysed by CMP/dCMP kinase: cmk (NE851_10250).
  dCTP <=> dUTP. dCTP + H2O <=> dUTP + Ammonia (R02325, EC 3.5.4.13). Catalysed by dCTP deaminase: NE851_12710.
  dUDP <=> dUMP. ATP + dUMP <=> ADP + dUDP (R02098, EC 2.7.4.9). Catalysed by dTMP kinase: tmk.
  L-Lysine <=> (3S)-3,6-Diaminohexanoate (R00461, EC 5.4.3.2). Catalysed by lysine 2,3-aminomutase: NE851_09045.
  D-Lysine <=> 6-Amino-2-oxohexanoate. D-Lysine + 2-Oxo acid <=> 6-Amino-2-oxohexanoate + D-Amino acid (R02851, EC 2.6.1.21). Catalysed by D-alanine transaminase: NE851_20325.
  Cadaverine <=> 5-Aminopentanal. Cadaverine + H2O + Oxygen <=> 5-Aminopentanal + Ammonia + Hydrogen peroxide (R06740, EC 1.4.3.21). Catalysed by primary-amine oxidase: NE851_24650.
  D-Serine <=> Pyruvate. D-Serine <=> Pyruvate + Ammonia (R00221, EC 4.3.1.18). Catalysed by D-serine dehydratase: NE851_06655.
  L-Serine <=> Dehydroalanine. L-Serine <=> Dehydroalanine + H2O (R00590, EC 4.3.1.17). Catalysed by L-serine dehydratase: NE851_21620; L-serine/L-threonine ammonia-lyase: NE851_09545.
  L-Serine <=> 5,10-Methylenetetrahydromethanopterin. L-Serine + 5,6,7,8-Tetrahydromethanopterin <=> 5,10-Methylenetetrahydromethanopterin + Glycine + H2O (R09099, EC 2.1.2.1). Catalysed by glycine hydroxymethyltransferase: NE851_07080, NE851_17885.
  D-Glycerate <=> 2-Hydroxy-3-oxopropanoate. D-Glycerate + NAD+ <=> 2-Hydroxy-3-oxopropanoate + NADH + H+ (R01745, EC 1.1.1.60). Catalysed by 2-hydroxy-3-oxopropionate reductase: NE851_06485, NE851_22750, NE851_28450.
  D-Glycerate <=> 2-Hydroxy-3-oxopropanoate. D-Glycerate + NADP+ <=> 2-Hydroxy-3-oxopropanoate + NADPH + H+ (R01747, EC 1.1.1.60). Catalysed by 2-hydroxy-3-oxopropionate reductase: NE851_06485, NE851_22750, NE851_28450.
  N-Acetyl-D-glucosamine <=> N-Acetyl-alpha-D-glucosamine 1-phosphate. N-Acetyl-D-glucosamine + ATP <=> N-Acetyl-alpha-D-glucosamine 1-phosphate + ADP (R08968, EC 2.7.1.162, 2.7.1.-). Catalysed by N-acetylmuramate 1-kinase: tsaE.
  Chitobiose <=> N-Acetyl-D-glucosamine. Chitobiose + H2O <=> 2 N-Acetyl-D-glucosamine (R00022, EC 3.2.1.52). Catalysed by beta-N-acetylhexosaminidase: NE851_03865, nagZ (NE851_19545), NE851_21170; hexosaminidase: NE851_05215, NE851_30355.
  Uroporphyrinogen I <=> Coproporphyrinogen I. Uroporphyrinogen I <=> Coproporphyrinogen I + 4 CO2 (R04972, EC 4.1.1.37). Catalysed by uroporphyrinogen decarboxylase: hemE.
  Heme <=> Heme O. Heme + H2O + trans,trans-Farnesyl diphosphate <=> Heme O + Diphosphate (R07411, EC 2.5.1.141). Catalysed by heme o synthase: NE851_15005.
  Heme O <=> Heme A. Heme O + H2O + 2 Acceptor <=> Heme A + 2 Reduced acceptor (R07412, EC 1.17.99.9). Catalysed by heme a synthase: NE851_18115.
  Hydroxyproline <=> L-1-Pyrroline-3-hydroxy-5-carboxylate. Hydroxyproline + NAD+ <=> L-1-Pyrroline-3-hydroxy-5-carboxylate + NADH + H+ (R03291, EC 1.5.1.2). Catalysed by pyrroline-5-carboxylate reductase: proC, NE851_33505.
  Hydroxyproline <=> L-1-Pyrroline-3-hydroxy-5-carboxylate. Hydroxyproline + NADP+ <=> L-1-Pyrroline-3-hydroxy-5-carboxylate + NADPH + H+ (R03293, EC 1.5.1.2). Catalysed by pyrroline-5-carboxylate reductase: proC, NE851_33505.
  alpha-D-Ribose 1-phosphate <=> D-Ribose 5-phosphate (R01057, EC 5.4.2.2, 5.4.2.7). Catalysed by phosphoglucomutase: NE851_29850; phosphopentomutase: NE851_11040.
  UMP <=> UTP. UTP + H2O <=> UMP + Diphosphate (R00662, EC 3.6.1.9, 3.6.1.-). Catalysed by nucleoside triphosphate diphosphatase: mazG; nucleoside triphosphate pyrophosphatase: NE851_09740, NE851_13080.
  UMP <=> Uridine. UMP + H2O <=> Uridine + Orthophosphate (R00963, EC 3.1.3.5). Catalysed by 5'/3'-nucleotidase: surE; 5'-nucleotidase / UDP-sugar diphosphatase: NE851_29545.
  UMP <=> Uracil. UMP + Diphosphate <=> Uracil + 5-Phospho-alpha-D-ribose 1-diphosphate (R00966, EC 2.4.2.9). Catalysed by uracil phosphoribosyltransferase: upp (NE851_11030).
  Thiamin diphosphate <=> Thiamin monophosphate. Thiamin diphosphate + H2O <=> Thiamin monophosphate + Orthophosphate (R00615, EC 3.6.1.-). Catalysed by ribosome biogenesis GTPase / thiamine phosphate phosphatase: rsgA.
  Thiamin diphosphate <=> Thiamin triphosphate. Thiamin diphosphate + ADP <=> Thiamin triphosphate + AMP (R11319, EC 2.7.4.3). Catalysed by adenylate kinase: NE851_00790, NE851_18755.
  Inositol 1-phosphate <=> myo-Inositol. Inositol 1-phosphate + H2O <=> myo-Inositol + Orthophosphate (R01185, EC 3.1.3.25). Catalysed by myo-inositol-1(or 4)-monophosphatase: NE851_02480, NE851_04310, NE851_04470, NE851_14455, NE851_29310.
  myo-Inositol <=> 2,4,6/3,5-Pentahydroxycyclohexanone. myo-Inositol + NAD+ <=> 2,4,6/3,5-Pentahydroxycyclohexanone + NADH + H+ (R01183, EC 1.1.1.18). Catalysed by myo-inositol 2-dehydrogenase / D-chiro-inositol 1-dehydrogenase: NE851_00265, iolG (NE851_27555).
  2,4,6/3,5-Pentahydroxycyclohexanone <=> 3D-3,5/4-Trihydroxycyclohexane-1,2-dione. 2,4,6/3,5-Pentahydroxycyclohexanone <=> 3D-3,5/4-Trihydroxycyclohexane-1,2-dione + H2O (R02782, EC 4.2.1.44). Catalysed by inosose dehydratase: iolE (NE851_00235), NE851_16640, iolE (NE851_17180), iolE (NE851_33415).
  3D-3,5/4-Trihydroxycyclohexane-1,2-dione <=> 5-Deoxy-D-glucuronate. 3D-3,5/4-Trihydroxycyclohexane-1,2-dione + H2O <=> 5-Deoxy-D-glucuronate (R08603, EC 3.7.1.22). Catalysed by 3D-(3,5/4)-trihydroxycyclohexane-1,2-dione acylhydrolase (decyclizing): iolD (NE851_06695), iolD (NE851_17185).
  5-Deoxy-D-glucuronate <=> 2-Deoxy-5-keto-D-gluconic acid (R08503, EC 5.3.1.30). Catalysed by 5-deoxy-glucuronate isomerase: NE851_00375, iolB (NE851_17175).
  Menaquinone <=> Menaquinol. Menaquinone + H+ + NADH <=> Menaquinol + NAD+ (R02964, EC 1.6.5.2). Catalysed by NAD(P)H dehydrogenase (quinone): wrbA (NE851_19090), NE851_20625; NAD(P)H dehydrogenase (quinone): NE851_25545.
  4-Hydroxybenzoate <=> 3,4-Dihydroxybenzoate. 4-Hydroxybenzoate + Oxygen + NADPH + H+ <=> 3,4-Dihydroxybenzoate + NADP+ + H2O (R01298, EC 1.14.13.2). Catalysed by p-hydroxybenzoate 3-monooxygenase: pobA (NE851_28930).
  2-Polyprenyl-6-methoxyphenol <=> 2-Polyprenyl-6-methoxy-1,4-benzoquinone. 2-Polyprenyl-6-methoxyphenol + Oxygen <=> 2-Polyprenyl-6-methoxy-1,4-benzoquinone + H2O (R08773, EC 1.14.13.-). Catalysed by 2-octaprenyl-6-methoxyphenol hydroxylase: NE851_08870, NE851_20370.
  2-Polyprenyl-6-methoxy-1,4-benzoquinone <=> 2-Polyprenyl-3-methyl-6-methoxy-1,4-benzoquinone. 2-Polyprenyl-6-methoxy-1,4-benzoquinone + S-Adenosyl-L-methionine <=> 2-Polyprenyl-3-methyl-6-methoxy-1,4-benzoquinone + S-Adenosyl-L-homocysteine (R08774). Catalysed by demethylmenaquinone methyltransferase / 2-methoxy-6-polyprenyl-1,4-benzoquinol methylase: ubiE.
  Links Ubiquinol and Ubiquinone. 2 Ubiquinol + Oxygen + 4 H+ <=> 2 Ubiquinone + 2 H2O + 4 H+ (R11325, EC 7.1.1.7). Catalysed by cytochrome bd ubiquinol oxidase subunit I: NE851_04235; cytochrome bd ubiquinol oxidase subunit II: cydB (NE851_04230).
  Links Ubiquinol and Ubiquinone. 2 Ubiquinol + Oxygen + 8 H+ <=> 2 Ubiquinone + 2 H2O + 8 H+ (R11335, EC 7.1.1.3). Catalysed by cytochrome o ubiquinol oxidase subunit II: cyoA (NE851_02860); cytochrome o ubiquinol oxidase subunit I: cyoB (NE851_02855).
  meso-2,6-Diaminoheptanedioate <=> UDP-N-acetylmuramoyl-L-alanyl-gamma-D-glutamyl-meso-2,6-diaminopimelate. ATP + UDP-N-acetylmuramoyl-L-alanyl-D-glutamate + meso-2,6-Diaminoheptanedioate <=> ADP + Orthophosphate + UDP-N-acetylmuramoyl-L-alanyl-gamma-D-glutamyl-meso-2,6-diaminopimelate (R02788, EC 6.3.2.13). Catalysed by UDP-N-acetylmuramoyl-L-alanyl-D-glutamate--2,6-diaminopimelate ligase: NE851_26010.
  UDP-N-acetylmuramoyl-L-alanyl-gamma-D-glutamyl-meso-2,6-diaminopimelate <=> UDP-N-acetylmuramoyl-L-alanyl-D-glutamyl-6-carboxy-L-lysyl-D-alanyl-D-alanine. ATP + UDP-N-acetylmuramoyl-L-alanyl-gamma-D-glutamyl-meso-2,6-diaminopimelate + D-Alanyl-D-alanine <=> ADP + Orthophosphate + UDP-N-acetylmuramoyl-L-alanyl-D-glutamyl-6-carboxy-L-lysyl-D-alanyl-D-alanine (R04617, EC 6.3.2.10). Catalysed by UDP-N-acetylmuramoyl-tripeptide--D-alanyl-D-alanine ligase: NE851_26005.
  UDP-N-acetylmuramoyl-L-alanyl-D-glutamyl-6-carboxy-L-lysyl-D-alanyl-D-alanine <=> Undecaprenyl-diphospho-N-acetylmuramoyl-L-alanyl-D-glutamyl-meso-2,6-diaminopimeloyl-D-alanyl-D-alanine. UDP-N-acetylmuramoyl-L-alanyl-D-glutamyl-6-carboxy-L-lysyl-D-alanyl-D-alanine + di-trans,poly-cis-Undecaprenyl phosphate <=> UMP + Undecaprenyl-diphospho-N-acetylmuramoyl-L-alanyl-D-glutamyl-meso-2,6-diaminopimeloyl-D-alanyl-D-alanine (R05630, EC 2.7.8.13). Catalysed by phospho-N-acetylmuramoyl-pentapeptide-transferase: mraY (NE851_26000).
  Undecaprenyl-diphospho-N-acetylmuramoyl-L-alanyl-D-glutamyl-meso-2,6-diaminopimeloyl-D-alanyl-D-alanine <=> Undecaprenyl-diphospho-N-acetylmuramoyl-(N-acetylglucosamine)-L-alanyl-D-glutamyl-meso-2,6-diaminopimeloyl-D-alanyl-D-alanine. Undecaprenyl-diphospho-N-acetylmuramoyl-L-alanyl-D-glutamyl-meso-2,6-diaminopimeloyl-D-alanyl-D-alanine + UDP-N-acetyl-alpha-D-glucosamine <=> Undecaprenyl-diphospho-N-acetylmuramoyl-(N-acetylglucosamine)-L-alanyl-D-glutamyl-meso-2,6-diaminopimeloyl-D-alanyl-D-alanine + UDP (R05032, EC 2.4.1.227). Catalysed by UDP-N-acetylglucosamine--N-acetylmuramyl-(pentapeptide) pyrophosphoryl-undecaprenol N-acetylglucosamine transferase: murG (NE851_25985).
  UDP-glucose <=> D-Glucose 1-phosphate. UDP-glucose + H2O <=> UMP + D-Glucose 1-phosphate (R00287, EC 3.6.1.9). Catalysed by nucleoside triphosphate diphosphatase: mazG.
  Sucrose <=> D-Glucose + D-Fructose. Sucrose + H2O <=> D-Fructose + D-Glucose (R00801, EC 3.2.1.20, 3.2.1.26). Catalysed by alpha-glucosidase: NE851_13740, NE851_27185; beta-fructofuranosidase: NE851_06290.
  UDP-glucose <=> alpha,alpha'-Trehalose 6-phosphate. UDP-glucose + alpha-D-Glucose 6-phosphate <=> UDP + alpha,alpha'-Trehalose 6-phosphate (R02737, EC 2.4.1.15). Catalysed by trehalose 6-phosphate synthase: otsA (NE851_12485).
  alpha,alpha'-Trehalose 6-phosphate <=> alpha,alpha-Trehalose. alpha,alpha'-Trehalose 6-phosphate + H2O <=> alpha,alpha-Trehalose + Orthophosphate (R02778, EC 3.1.3.12). Catalysed by trehalose 6-phosphate phosphatase: otsB (NE851_06925).
  UDP-glucose <=> Cellulose. UDP-glucose + Cellulose <=> UDP + Cellulose (R02889, EC 2.4.1.12). Catalysed by cellulose synthase (UDP-forming): bcsA (NE851_17990).
  Cellobiose <=> D-Glucose. Cellobiose + H2O <=> 2 D-Glucose (R00306, EC 3.2.1.21). Catalysed by beta-glucosidase: NE851_01835, NE851_32930; beta-glucosidase: NE851_30095.
  Cellulose <=> Cellodextrin. Cellulose + H2O <=> Cellulose + Cellodextrin (R11307, EC 3.2.1.4). Catalysed by endoglucanase: NE851_10120, NE851_11185.
  Cellodextrin <=> Cellobiose. Cellodextrin + (n-2) H2O <=> (n-2) D-Glucose + Cellobiose (R02887, EC 3.2.1.21). Catalysed by beta-glucosidase: NE851_01835, NE851_32930; beta-glucosidase: NE851_30095.
  Cellodextrin <=> Cellobiose (R11308, EC 3.2.1.4). Catalysed by endoglucanase: NE851_10120, NE851_11185.
  beta-D-Glucoside <=> D-Glucose. beta-D-Glucoside + H2O <=> D-Glucose + ROH (R03527, EC 3.2.1.21). Catalysed by beta-glucosidase: NE851_01835, NE851_32930; beta-glucosidase: NE851_30095.
  D-Glucuronolactone <=> D-Glucarate. D-Glucuronolactone + NAD+ + 2 H2O <=> D-Glucarate + NADH + H+ (R02957, EC 1.2.1.3). Catalysed by aldehyde dehydrogenase (NAD+): NE851_02025, NE851_07990, NE851_22615, NE851_34235.
  5-Dehydro-4-deoxy-D-glucarate <=> 2,5-Dioxopentanoate. 5-Dehydro-4-deoxy-D-glucarate <=> 2,5-Dioxopentanoate + H2O + CO2 (R02279, EC 4.2.1.41). Catalysed by 5-dehydro-4-deoxyglucarate dehydratase: kdgD (NE851_20530).
  2,5-Dioxopentanoate <=> 2-Oxoglutarate. 2,5-Dioxopentanoate + NAD+ + H2O <=> 2-Oxoglutarate + NADH + H+ (R11768, EC 1.2.1.-). Catalysed by alpha-ketoglutaric semialdehyde dehydrogenase: NE851_27515, NE851_34350.
  3-Dehydro-L-gulonate <=> 3-Dehydro-L-gulonate 6-phosphate. 3-Dehydro-L-gulonate + ATP <=> 3-Dehydro-L-gulonate 6-phosphate + ADP (R07127, EC 2.7.1.53). Catalysed by L-xylulokinase: NE851_34960.
  L-Xylulose <=> L-Xylulose 5-phosphate. ATP + L-Xylulose <=> ADP + L-Xylulose 5-phosphate (R01901, EC 2.7.1.53). Catalysed by L-xylulokinase: NE851_34960.
  L-Arabinonate <=> 2-Dehydro-3-deoxy-L-arabinonate. L-Arabinonate <=> 2-Dehydro-3-deoxy-L-arabinonate + H2O (R02522, EC 4.2.1.25). Catalysed by L-arabonate dehydrase: araD (NE851_27510).
  O-Succinyl-L-homoserine <=> L-Homocysteine. O-Succinyl-L-homoserine + Hydrogen sulfide <=> L-Homocysteine + Succinate (R01288, EC 2.5.1.-). Catalysed by O-succinylhomoserine sulfhydrylase: NE851_12705.
  Indolepyruvate <=> Indole-3-acetaldehyde. Indolepyruvate <=> Indole-3-acetaldehyde + CO2 (R01974, EC 4.1.1.74). Catalysed by indolepyruvate decarboxylase: NE851_33400.
  Indole-3-acetaldehyde <=> Indole-3-acetate. Indole-3-acetaldehyde + NAD+ + H2O <=> Indole-3-acetate + NADH + H+ (R02678, EC 1.2.1.3). Catalysed by aldehyde dehydrogenase (NAD+): NE851_02025, NE851_07990, NE851_22615, NE851_34235.
  (Indol-3-yl)acetamide <=> Indole-3-acetate. (Indol-3-yl)acetamide + H2O <=> Indole-3-acetate + Ammonia (R03096, EC 3.5.1.4). Catalysed by amidase: NE851_04555, NE851_05010.
  (Indol-3-yl)acetamide <=> 3-Indoleacetonitrile. (Indol-3-yl)acetamide <=> 3-Indoleacetonitrile + H2O (R04020, EC 4.2.1.84). Catalysed by nitrile hydratase subunit alpha: nthA (NE851_15515), nthA (NE851_25635); nitrile hydratase subunit beta: nthB (NE851_15510), nthB (NE851_25630).
  3-Indoleacetonitrile <=> Indole-3-acetate. 3-Indoleacetonitrile + 2 H2O <=> Indole-3-acetate + Ammonia (R03093, EC 3.5.5.1). Catalysed by nitrilase: NE851_13285.
  3-Oxoadipyl-CoA <=> 3-Oxoadipate. Succinyl-CoA + 3-Oxoadipate <=> Succinate + 3-Oxoadipyl-CoA (R02990, EC 2.8.3.6). Catalysed by 3-oxoadipate CoA-transferase, alpha subunit: NE851_03360; 3-oxoadipate CoA-transferase, beta subunit: NE851_03365.
  3-Oxoadipate <=> 2-Maleylacetate. 3-Oxoadipate + NAD+ <=> 2-Maleylacetate + NADH + H+ (R02988, EC 1.3.1.32). Catalysed by maleylacetate reductase: NE851_01940, NE851_32210.
  3-Oxoadipate <=> 2-Maleylacetate. 3-Oxoadipate + NADP+ <=> 2-Maleylacetate + NADPH + H+ (R02989, EC 1.3.1.32). Catalysed by maleylacetate reductase: NE851_01940, NE851_32210.
  3-Hydroxyanthranilate <=> Cinnavalininate. 2 3-Hydroxyanthranilate + 4 Oxygen <=> Cinnavalininate + 2 Superoxide + 2 Hydrogen peroxide + 2 H+ (R02670, EC 1.11.1.21, 1.11.1.6). Catalysed by catalase: NE851_19440; catalase-peroxidase: katG.
  Nicotinate D-ribonucleotide <=> Nicotinate. Nicotinate D-ribonucleotide + Diphosphate + ADP + Orthophosphate <=> Nicotinate + 5-Phospho-alpha-D-ribose 1-diphosphate + ATP + H2O + H+ (R01724, EC 6.3.4.21). Catalysed by nicotinate phosphoribosyltransferase: pncB (NE851_10950).
  Nicotinate <=> Nicotinamide. Nicotinamide + H2O <=> Nicotinate + Ammonia (R01268, EC 3.5.1.19). Catalysed by nicotinamidase/pyrazinamidase: pncA (NE851_25845).
  Nicotinate D-ribonucleotide <=> Deamino-NAD+. Deamino-NAD+ + H2O <=> AMP + Nicotinate D-ribonucleotide (R03004, EC 3.6.1.22, 3.6.1.9). Catalysed by NAD+ diphosphatase: nudC (NE851_10655); nucleoside triphosphate diphosphatase: mazG.
  Nicotinate D-ribonucleotide <=> Nicotinate D-ribonucleoside. Nicotinate D-ribonucleotide + H2O <=> Nicotinate D-ribonucleoside + Orthophosphate (R03346, EC 3.1.3.5). Catalysed by 5'/3'-nucleotidase: surE; 5'-nucleotidase / UDP-sugar diphosphatase: NE851_29545.
  Nicotinate D-ribonucleoside <=> Nicotinate. Nicotinate D-ribonucleoside + Orthophosphate <=> Nicotinate + alpha-D-Ribose 1-phosphate + H+ (R02295, EC 2.4.2.1). Catalysed by purine-nucleoside phosphorylase: NE851_11010.
  NAD+ <=> NADP+. ATP + NAD+ <=> ADP + NADP+ (R00104, EC 2.7.1.23). Catalysed by NAD+ kinase: NE851_18520.
  NAD+ <=> NADP+. NADPH + NAD+ <=> NADP+ + NADH (R00112, EC 1.6.1.1). Catalysed by NAD(P) transhydrogenase: sthA (NE851_19680).
  NAD+ <=> NADP+. NADPH + NAD+ + H+ <=> NADP+ + NADH + H+ (R13176, EC 7.1.1.1). Catalysed by proton-translocating NAD(P)+ transhydrogenase subunit alpha: NE851_29930, NE851_29935, NE851_32485; proton-translocating NAD(P)+ transhydrogenase subunit beta: NE851_29925, pntB (NE851_32480).
  dGDP <=> dGTP. dGTP + Pyruvate <=> dGDP + Phosphoenolpyruvate (R01858, EC 2.7.1.40). Catalysed by pyruvate kinase: pyk.
  dGDP <=> dGMP. ATP + dGMP <=> ADP + dGDP (R02090, EC 2.7.4.8). Catalysed by guanylate kinase: gmk.
  dCDP <=> dCMP. ATP + dCMP <=> ADP + dCDP (R01665, EC 2.7.4.25). Catalysed by CMP/dCMP kinase: cmk.
  Links Enzyme N6-(lipoyl)lysine + 4-Methyl-2-oxopentanoate and [Dihydrolipoyllysine-residue (2-methylpropanoyl)transferase] S-(3-methylbutanoyl)dihydrolipoyllysine. 4-Methyl-2-oxopentanoate + Enzyme N6-(lipoyl)lysine <=> [Dihydrolipoyllysine-residue (2-methylpropanoyl)transferase] S-(3-methylbutanoyl)dihydrolipoyllysine + CO2 (R01702, EC 1.2.4.4). Catalysed by 2-oxoisovalerate dehydrogenase E1 component subunit alpha: NE851_00500; 2-oxoisovalerate dehydrogenase E1 component subunit beta: NE851_00505.
  L-Alanine <=> Pyruvate. L-Alanine + NAD+ + H2O <=> Pyruvate + Ammonia + NADH + H+ (R00396, EC 1.4.1.1). Catalysed by alanine dehydrogenase: ald (NE851_19165).
  L-Alanine <=> D-Alanine (R00401, EC 5.1.1.1). Catalysed by alanine racemase: alr (NE851_17475), alr (NE851_33460).
  2,3-Dihydroxytoluene <=> 2-Hydroxy-6-keto-2,4-heptadienoate. 2,3-Dihydroxytoluene + Oxygen <=> 2-Hydroxy-6-keto-2,4-heptadienoate (R04089, EC 1.13.11.2). Catalysed by catechol 2,3-dioxygenase: NE851_16385.
  Formate <=> CO2. Formate + NAD+ <=> H+ + CO2 + NADH (R00519, EC 1.17.1.9). Catalysed by formate dehydrogenase major subunit: fdhF (NE851_31255); formate dehydrogenase iron-sulfur subunit: NE851_31260; formate dehydrogenase subunit delta: NE851_31245; formate dehydrogenase subunit gamma: NE851_31265.
  L-Citrulline <=> L-Arginine. L-Arginine + H2O <=> L-Citrulline + Ammonia (R00552, EC 3.5.3.6). Catalysed by arginine deiminase: arcA (NE851_23875).
  4-Guanidinobutanamide <=> 4-Guanidinobutanoate. 4-Guanidinobutanamide + H2O <=> 4-Guanidinobutanoate + Ammonia (R03180, EC 3.5.1.4). Catalysed by amidase: NE851_04555, NE851_05010.
  D-Arginine <=> 5-Guanidino-2-oxopentanoate. D-Arginine + 2-Oxo acid <=> 5-Guanidino-2-oxopentanoate + D-Amino acid (R02924, EC 2.6.1.21). Catalysed by D-alanine transaminase: NE851_20325.
  Indole <=> L-Tryptophan. L-Serine + Indole <=> L-Tryptophan + H2O (R00674, EC 4.2.1.20). Catalysed by tryptophan synthase alpha chain: trpA; tryptophan synthase beta chain: trpB.
  3-Dehydroshikimate <=> Shikimate. Shikimate + PQQ <=> 3-Dehydroshikimate + PQQH2 (R02415, EC 1.1.5.8). Catalysed by quinate dehydrogenase (quinone): NE851_28700.
  3-Dehydroshikimate <=> Shikimate. Shikimate + NAD+ <=> 3-Dehydroshikimate + NADH + H+ (R06847, EC 1.1.1.24). Catalysed by quinate/shikimate dehydrogenase (NAD+): NE851_01455.
  Pyridoxal phosphate <=> Pyridoxamine phosphate. Pyridoxamine phosphate + H2O + Oxygen <=> Pyridoxal phosphate + Ammonia + Hydrogen peroxide (R00277, EC 1.4.3.5). Catalysed by pyridoxamine 5'-phosphate oxidase: pdxH, NE851_15680.
  Pyridoxamine phosphate <=> Pyridoxamine. ATP + Pyridoxamine <=> ADP + Pyridoxamine phosphate (R02493, EC 2.7.1.35). Catalysed by pyridoxine kinase: pdxY.
  D-Gluconic acid <=> D-Glucono-1,5-lactone. D-Glucono-1,5-lactone + H2O <=> D-Gluconic acid (R01519, EC 3.1.1.17). Catalysed by gluconolactonase: NE851_06275, NE851_06455, NE851_30440.
  D-Glucono-1,5-lactone <=> D-Glucose. D-Glucose + Ubiquinone <=> D-Glucono-1,5-lactone + Ubiquinol (R06620, EC 1.1.5.2). Catalysed by quinoprotein glucose dehydrogenase: NE851_16325.
  D-Gluconic acid <=> 6-Phospho-D-gluconate. ATP + D-Gluconic acid <=> ADP + 6-Phospho-D-gluconate (R01737, EC 2.7.1.12). Catalysed by gluconokinase: NE851_06480, NE851_13940.
  2-Dehydro-3-deoxy-D-gluconate <=> (4S)-4,6-Dihydroxy-2,5-dioxohexanoate. 2-Dehydro-3-deoxy-D-gluconate + NAD+ <=> (4S)-4,6-Dihydroxy-2,5-dioxohexanoate + NADH + H+ (R01542, EC 1.1.1.127). Catalysed by 2-dehydro-3-deoxy-D-gluconate 5-dehydrogenase: kduD (NE851_05270).
  O-Phospho-L-serine <=> L-Cysteine. O-Phospho-L-serine + Hydrogen sulfide <=> L-Cysteine + Orthophosphate (R07274, EC 2.5.1.47). Catalysed by cysteine synthase: cysK, NE851_19225.
  Thiamine <=> 5-(2-Hydroxyethyl)-4-methylthiazole + 4-Amino-5-hydroxymethyl-2-methylpyrimidine. Thiamine + H2O <=> 4-Amino-5-hydroxymethyl-2-methylpyrimidine + 5-(2-Hydroxyethyl)-4-methylthiazole + H+ (R02133, EC 3.5.99.2). Catalysed by thiaminase (transcriptional activator TenA): NE851_04460, tenA (NE851_11260).
  4-Amino-5-aminomethyl-2-methylpyrimidine <=> 4-Amino-5-hydroxymethyl-2-methylpyrimidine. 4-Amino-5-aminomethyl-2-methylpyrimidine + H2O <=> 4-Amino-5-hydroxymethyl-2-methylpyrimidine + Ammonia (R09993, EC 3.5.99.2). Catalysed by thiaminase (transcriptional activator TenA): NE851_04460, tenA.
  Tryptamine <=> Indole-3-acetaldehyde. Tryptamine + H2O + Oxygen <=> Indole-3-acetaldehyde + Ammonia + Hydrogen peroxide (R02173, EC 1.4.3.4). Catalysed by monoamine oxidase: NE851_03285, NE851_05315.
  Thymine <=> Thymidine. Thymidine + Orthophosphate <=> Thymine + 2-Deoxy-D-ribose 1-phosphate (R01570, EC 2.4.2.4). Catalysed by thymidine phosphorylase: deoA (NE851_11020).
  Thymidine <=> dTMP. ATP + Thymidine <=> ADP + dTMP (R01567, EC 2.7.1.21). Catalysed by thymidine kinase: NE851_27130.
  dTTP <=> dTMP. dTTP + H2O <=> dTMP + Diphosphate (R11323, EC 3.6.1.9, 3.6.1.-). Catalysed by nucleoside triphosphate diphosphatase: mazG; nucleoside triphosphate pyrophosphatase: NE851_09740, NE851_13080.
  Thymidine <=> dTMP. dTMP + H2O <=> Thymidine + Orthophosphate (R01569, EC 3.1.3.5, 3.1.3.89). Catalysed by 5'/3'-nucleotidase: surE; 5'-nucleotidase: NE851_17340; 5'-nucleotidase / UDP-sugar diphosphatase: NE851_29545.
